Leukotriene metabolism in Homo sapiens (part 1 of 2)
Subsystem of blankName (saracardoso/Metabolic_Models), a genome-scale metabolic model of Homo sapiens. It holds 169 reactions and 205 genes.

1. MAR01084, EC 2.3.2.2
   H+ + leukotriene C4 => 5-L-gamma-glutamyl + LTD4  (extracellular)
   Genes: GGT5 or GGT1 or GGTLC2 or GGT7 or GGT2P or GGTLC1 or GGT6
   Evidence: PMID 6122208 Closed in the default model.

2. MAR01085, EC 3.4.13.19
   H2O + LTD4 => glycine + leukotriene E4  (extracellular)
   Genes: DPEP1 or DPEP3 or DPEP2
   Evidence: PMID 3563417, 6293969 Closed in the default model.

3. MAR01088, EC 2.3.1.-
   CoA + H+ + N-acetyl-LTE4 <=> acetyl-CoA + leukotriene E4  (cytosol)
   Genes: ZDHHC6 or HHAT or LPCAT2 or NAT14 or SH3GLB1 or ZDHHC8 or PNPLA3 or NAA10 or PORCN or ZDHHC15 or PLA2G15 or ZDHHC2 or YKT6 or NAT9 or NAA40 or LPCAT3 or NAA50 or NAA60 or LPGAT1 or MBOAT7 or PLAAT2 or NAT10 or ZDHHC4 or ESCO1 or MBOAT2 or NAT8 or LIPT1 or LPCAT1 or ZDHHC7 or ZDHHC5 or ZDHHC1 or ZDHHC12 or ZDHHC3 or ZDHHC19 or NAT16 or ZDHHC16 or ESCO2 or MBOAT1 or LCLAT1 or NAA20 or ZDHHC24 or ZDHHC14 or ZDHHC21 or LPCAT4 or ZDHHC13 or ZDHHC22 or MBOAT4 or ZDHHC20 or DGAT2L6 or ZDHHC23 or SATL1 or ZDHHC17 or ZDHHC9 or ZDHHC11 or GLYATL3 or ZDHHC18 or ZDHHC11B or NAA80
   Evidence: PMID 9870464, 9755286, 10833489, 9526099

4. MAR01087
   H+ + leukotriene E4 => 11-trans-LTE4  (cytosol)

5. MAR01091, EC 2.3.1.-
   CoA + H+ + N-acetyl-LTE4 <=> acetyl-CoA + leukotriene E4  (nucleus)
   Genes: ZDHHC6 or HHAT or LPCAT2 or NAT14 or SH3GLB1 or ZDHHC8 or PNPLA3 or NAA10 or PORCN or ZDHHC15 or PLA2G15 or ZDHHC2 or YKT6 or NAT9 or NAA40 or LPCAT3 or NAA50 or NAA60 or LPGAT1 or MBOAT7 or PLAAT2 or NAT10 or ZDHHC4 or ESCO1 or MBOAT2 or NAT8 or LIPT1 or LPCAT1 or ZDHHC7 or ZDHHC5 or ZDHHC1 or ZDHHC12 or ZDHHC3 or ZDHHC19 or NAT16 or ZDHHC16 or ESCO2 or MBOAT1 or LCLAT1 or NAA20 or ZDHHC24 or ZDHHC14 or ZDHHC21 or LPCAT4 or ZDHHC13 or ZDHHC22 or MBOAT4 or ZDHHC20 or DGAT2L6 or ZDHHC23 or SATL1 or ZDHHC17 or ZDHHC9 or ZDHHC11 or GLYATL3 or ZDHHC18 or ZDHHC11B or NAA80
   Evidence: PMID 9870464, 9755286, 10833489, 9526099

6. MAR01093, EC 1.13.11.31, 1.13.11.34
   5,6-epoxytetraene + H2O + NADP+ <=> H+ + leukotriene A4 + NADPH + O2  (cytosol)
   Genes: ALOX5 or ALOX12
   Evidence: PMID 10224163, 9870464, 11323741

7. MAR01080, EC 3.3.2.6, 3.4.11.6
   H2O + leukotriene A4 => leukotriene B4  (cytosol)
   Genes: LTA4H or RNPEP
   Evidence: PMID 6490615, 2995393 Closed in the default model.

8. MAR01100, EC 1.1.1.184
   leukotriene B4 + NAD+ => 12-keto-LTB4 + H+ + NADH  (cytosol)
   Genes: DHRS4 or CBR1 or CBR3
   Evidence: PMID 9862787, 11368003, 9799565

9. MAR01107, EC 1.14.13.30
   12-keto-LTB4 + H+ + NADPH + O2 => 12-oxo-20-hydroxy-LTB4 + H2O + NADP+  (cytosol)
   Genes: CYP4F11 or CYP4F22 or CYP4F2 or CYP4F8 or CYP4F3
   Evidence: PMID 9799565, 9862787, 11368003

10. MAR01109, EC 1.14.13.30
   12-oxo-20-hydroxy-LTB4 + H+ + NADPH + O2 => 12-oxo-20-dihydroxy-LTB4 + H2O + NADP+  (cytosol)
   Genes: CYP4F11 or CYP4F22 or CYP4F2 or CYP4F8 or CYP4F3
   Evidence: PMID 9799565, 9862787, 11368003

11. MAR01111, EC 1.14.13.30
   12-oxo-20-dihydroxy-LTB4 + H+ + NADPH + O2 => 12-oxo-20-trihydroxy-LTB4 + H2O + NADP+  (cytosol)
   Genes: CYP4F11 or CYP4F22 or CYP4F2 or CYP4F8 or CYP4F3
   Evidence: PMID 9799565, 9862787, 11368003

12. MAR01114
   12-oxo-20-carboxy-LTB4 + H+ + H2O <=> 12-oxo-20-trihydroxy-LTB4  (cytosol)
   Evidence: PMID 9799565, 9862787, 11368003

13. MAR01113
   12,20-dioxo-LTB4 + H2O <=> 12-oxo-20-dihydroxy-LTB4  (cytosol)
   Evidence: PMID 9799565, 9862787, 11368003

14. MAR01119, EC 2.5.1.18
   12-keto-LTB4 + GSH <=> 12-oxo-c-LTB3  (cytosol)
   Genes: MGST1 or GSTO2 or GSTP1 or MGST2 or GSTT2 or GSTZ1 or GSTT2B or GSTM1 or GSTM5 or GSTM3 or MGST3 or PTGES or GSTO1 or HPGDS or GSTM4 or GSTA4 or GSTA3 or GSTA5 or GSTK1 or GSTM2 or GSTA1 or GSTA2
   Evidence: PMID 8244977

15. MAR01123, EC 1.1.1.184
   10,11-dihydro-12R-hydroxy-LTC4 + NADP+ <=> 12-oxo-c-LTB3 + H+ + NADPH  (cytosol)
   Genes: DHRS4 or CBR1 or CBR3
   Evidence: PMID 8244977

16. MAR01228, EC 1.3.1.-
   12-keto-LTB4 + H+ + NADH => 10,11-dihydro-12-oxo-LTB4 + NAD+  (cytosol)
   Genes: PTGR1 or HSD17B12 or TECRL
   Evidence: PMID 9862787, 8244977 Closed in the default model.

17. MAR01231, EC 1.1.1.184
   10,11-dihydro-12-oxo-LTB4 + H+ + NADPH => 10,11-dihydro-LTB4 + NADP+  (cytosol)
   Genes: DHRS4 or CBR1 or CBR3
   Evidence: PMID 9862787, 8244977 Closed in the default model.

18. MAR01234, EC 1.14.13.30
   10,11-dihydro-LTB4 + H+ + NADPH + O2 => 20-OH-10,11-dihydro-LTB4 + H2O + NADP+  (cytosol)
   Genes: CYP4F11 or CYP4F22 or CYP4F2 or CYP4F8 or CYP4F3
   Evidence: PMID 9862787, 8244977 Closed in the default model.

19. MAR01236, EC 1.14.13.30
   20-OH-10,11-dihydro-LTB4 + H+ + NADPH + O2 => 10,11-dihydro-20-dihydroxy-LTB4 + H2O + NADP+  (cytosol)
   Genes: CYP4F11 or CYP4F22 or CYP4F2 or CYP4F8 or CYP4F3
   Evidence: PMID 9862787, 8244977

20. MAR01238, EC 1.14.13.30
   10,11-dihydro-20-dihydroxy-LTB4 + H+ + NADPH + O2 => 10,11-dihydro-20-trihydroxy-LTB4 + H2O + NADP+  (cytosol)
   Genes: CYP4F11 or CYP4F22 or CYP4F2 or CYP4F8 or CYP4F3
   Evidence: PMID 9862787, 8244977

21. MAR01241
   10,11-dihydro-20-trihydroxy-LTB4 <=> 20-COOH-10,11-dihydro-LTB4 + H+ + H2O  (cytosol)

22. MAR01244, EC 1.1.1.184
   20-COOH-10,11-dihydro-LTB4 + NADP+ => 20-COOH-LTB4 + H+ + NADPH  (cytosol)
   Genes: DHRS4 or CBR1 or CBR3
   Evidence: PMID 9862787, 8847485 Closed in the default model.

23. MAR01132, EC 1.2.1.3
   20-COOH-LTB4 + 2 H+ + NADH <=> 20-oxo-LTB4 + H2O + NAD+  (cytosol)
   Genes: ALDH3A2 or ALDH2 or ALDH1B1 or ALDH9A1 or ALDH7A1
   Evidence: PMID 9799565, 9862787, 11368003

24. MAR01129, EC 1.1.1.1
   20-OH-LTB4 + NAD+ <=> 20-oxo-LTB4 + H+ + NADH  (cytosol)
   Genes: ADHFE1 or ADH6 or ADH1A or ADH7 or ADH1B or ADH5 or ADH4 or ADH1C
   Evidence: PMID 9862787, 11368003, 9799565

25. MAR01248, EC 6.2.1.3
   20-COOH-LTB4 + ATP + CoA => 20-CoA-20-oxo-LTB4 + AMP + PPi  (cytosol)
   Genes: ACSL4 or ACSBG1 or ACSL3 or ACSBG2 or SLC27A2 or ACSL1 or ACSL6 or ACSL5 or MEIKIN
   Evidence: PMID 9784915 Closed in the default model.

26. MAR01126, EC 1.14.13.30
   H+ + leukotriene B4 + NADPH + O2 => 20-OH-LTB4 + H2O + NADP+  (cytosol)
   Genes: CYP4F11 or CYP4F22 or CYP4F2 or CYP4F8 or CYP4F3

27. MAR01137, EC 1.14.13.30
   20-OH-LTB4 + H+ + NADPH + O2 => 20-dihydroxy-LTB4 + H2O + NADP+  (cytosol)
   Genes: CYP4F11 or CYP4F22 or CYP4F2 or CYP4F8 or CYP4F3
   Evidence: PMID 9799565, 9862787, 11368003

28. MAR01139, EC 1.14.13.30
   20-dihydroxy-LTB4 + H+ + NADPH + O2 => 20-trihydroxy-LTB4 + H2O + NADP+  (cytosol)
   Genes: CYP4F11 or CYP4F22 or CYP4F2 or CYP4F8 or CYP4F3
   Evidence: PMID 9799565, 9862787, 11368003

29. MAR01081, EC 4.4.1.20
   GSH + leukotriene A4 => leukotriene C4  (cytosol)
   Genes: LTC4S
   Evidence: PMID 8052639, 7937884

30. MAR04796, EC 2.3.2.2
   H2O + leukotriene C4 => glutamate + LTD4  (cytosol)
   Genes: GGT5 or GGT1 or GGTLC2 or GGT7 or GGT2P or GGT6 or GGTLC3
   Evidence: PMID 1968061 Closed in the default model.

31. MAR01092
   H2O + leukotriene A4 => 12-epi-LTB4  (cytosol)

32. MAR01096, EC 1.13.11.31, 1.13.11.34
   H+ + leukotriene A4 + NADPH + O2 => 5,6-epoxytetraene + H2O + NADP+  (nucleus)
   Genes: ALOX5 or ALOX12
   Evidence: PMID 10224163, 9870464, 11323741

33. MAR01098, EC 1.1.1.-
   13,14-dihydro-15-oxo-lipoxin A4 + NADP+ <=> 15-oxo-lipoxin A4 + H+ + NADPH  (cytosol)
   Genes: HSD17B14 or HSD3B7 or DHRS2 or HTATIP2 or RDH10 or MDH1B or RDH12 or CBR4 or CTBP1 or RDH13 or BDH2 or HSD11B1L or SDR9C7 or SDR16C5 or HSD11B2 or SDR42E2 or SDR42E1 or WWOX or AKR1C1 or ADH5 or AKR1B10 or HSD17B11 or AKR1C4 or HSD17B8 or AKR1B15 or RDH14
   Evidence: PMID 10837478

34. MAR01097, EC 1.1.1.141
   15-oxo-lipoxin A4 + H+ + NADH <=> lipoxin A4 + NAD+  (cytosol)
   Genes: HPGD

35. MAR01099, EC 1.1.1.141
   13,14-dihydro-15-oxo-lipoxin A4 + H+ + NADPH <=> 13,14-dihydro-lipoxin A4 + NADP+  (cytosol)
   Genes: HPGD

36. MAR01101, EC 1.1.1.184
   leukotriene B4 + NAD+ => 12-keto-LTB4 + H+ + NADH  (mitochondria)
   Genes: DHRS4 or CBR1 or CBR3
   Evidence: PMID 9862787, 11368003, 9799565 Closed in the default model.

37. MAR01120, EC 2.5.1.18
   12-keto-LTB4 + GSH <=> 12-oxo-c-LTB3  (mitochondria)
   Genes: MGST1 or GSTO2 or GSTP1 or MGST2 or GSTT2 or GSTZ1 or GSTT2B or GSTM1 or GSTM5 or GSTM3 or MGST3 or PTGES or GSTO1 or HPGDS or GSTM4 or GSTA4 or GSTA3 or GSTA5 or GSTK1 or GSTM2 or GSTA1 or GSTA2
   Evidence: PMID 8244977

38. MAR01124, EC 1.1.1.184
   10,11-dihydro-12R-hydroxy-LTC4 + NADP+ <=> 12-oxo-c-LTB3 + H+ + NADPH  (mitochondria)
   Genes: DHRS4 or CBR1 or CBR3
   Evidence: PMID 8244977

39. MAR01229, EC 1.3.1.-
   12-keto-LTB4 + H+ + NADH => 10,11-dihydro-12-oxo-LTB4 + NAD+  (mitochondria)
   Genes: PTGR1 or HSD17B12 or TECRL
   Evidence: PMID 9862787, 8244977 Closed in the default model.

40. MAR01232, EC 1.1.1.184
   10,11-dihydro-12-oxo-LTB4 + H+ + NADPH => 10,11-dihydro-LTB4 + NADP+  (mitochondria)
   Genes: DHRS4 or CBR1 or CBR3
   Evidence: PMID 9862787, 8244977 Closed in the default model.

41. MAR01102, EC 1.1.1.184
   leukotriene B4 + NADP+ => 12-keto-LTB4 + H+ + NADPH  (mitochondria)
   Genes: DHRS4 or CBR1 or CBR3
   Evidence: PMID 7929234, 1326548

42. MAR01103, EC 1.1.1.184
   leukotriene B4 + NAD+ => 12-keto-LTB4 + H+ + NADH  (endoplasmic reticulum)
   Genes: DHRS4 or CBR1 or CBR3
   Evidence: PMID 9862787, 11368003, 9799565

43. MAR01108, EC 1.14.13.30
   12-keto-LTB4 + H+ + NADPH + O2 => 12-oxo-20-hydroxy-LTB4 + H2O + NADP+  (endoplasmic reticulum)
   Genes: CYP4F11 or CYP4F22 or CYP4F2 or CYP4F8 or CYP4F3
   Evidence: PMID 9799565, 9862787, 11368003

44. MAR01110, EC 1.14.13.30
   12-oxo-20-hydroxy-LTB4 + H+ + NADPH + O2 => 12-oxo-20-dihydroxy-LTB4 + H2O + NADP+  (endoplasmic reticulum)
   Genes: CYP4F11 or CYP4F22 or CYP4F2 or CYP4F8 or CYP4F3
   Evidence: PMID 9799565, 9862787, 11368003

45. MAR01112, EC 1.14.13.30
   12-oxo-20-dihydroxy-LTB4 + H+ + NADPH + O2 => 12-oxo-20-trihydroxy-LTB4 + H2O + NADP+  (endoplasmic reticulum)
   Genes: CYP4F11 or CYP4F22 or CYP4F2 or CYP4F8 or CYP4F3
   Evidence: PMID 9799565, 9862787, 11368003

46. MAR01115
   12-oxo-20-carboxy-LTB4 + H+ + H2O <=> 12-oxo-20-trihydroxy-LTB4  (endoplasmic reticulum)
   Evidence: PMID 9799565, 9862787, 11368003

47. MAR01121, EC 2.5.1.18
   12-keto-LTB4 + GSH <=> 12-oxo-c-LTB3  (endoplasmic reticulum)
   Genes: MGST1 or GSTO2 or GSTP1 or MGST2 or GSTT2 or GSTZ1 or GSTT2B or GSTM1 or GSTM5 or GSTM3 or MGST3 or PTGES or GSTO1 or HPGDS or GSTM4 or GSTA4 or GSTA3 or GSTA5 or GSTK1 or GSTM2 or GSTA1 or GSTA2
   Evidence: PMID 8244977

48. MAR01105, EC 1.1.1.184
   leukotriene B4 + NADP+ => 12-keto-LTB4 + H+ + NADPH  (peroxisome)
   Genes: DHRS4 or CBR1 or CBR3
   Evidence: PMID 7929234, 1326548

49. MAR01122, EC 2.5.1.18
   12-keto-LTB4 + GSH <=> 12-oxo-c-LTB3  (peroxisome)
   Genes: MGST1 or GSTO2 or GSTP1 or MGST2 or GSTT2 or GSTZ1 or GSTT2B or GSTM1 or GSTM5 or GSTM3 or MGST3 or PTGES or GSTO1 or HPGDS or GSTM4 or GSTA4 or GSTA3 or GSTA5 or GSTK1 or GSTM2 or GSTA1 or GSTA2
   Evidence: PMID 8244977

50. MAR01125, EC 1.1.1.184
   10,11-dihydro-12R-hydroxy-LTC4 + NADP+ <=> 12-oxo-c-LTB3 + H+ + NADPH  (peroxisome)
   Genes: DHRS4 or CBR1 or CBR3
   Evidence: PMID 8244977

51. MAR01230, EC 1.3.1.-
   12-keto-LTB4 + H+ + NADH => 10,11-dihydro-12-oxo-LTB4 + NAD+  (peroxisome)
   Genes: PTGR1 or HSD17B12 or TECRL
   Evidence: PMID 9862787, 8244977

52. MAR01233, EC 1.1.1.184
   10,11-dihydro-12-oxo-LTB4 + H+ + NADPH => 10,11-dihydro-LTB4 + NADP+  (peroxisome)
   Genes: DHRS4 or CBR1 or CBR3
   Evidence: PMID 9862787, 8244977

53. MAR01266, EC 6.2.1.3
   10,11-dihydro-LTB4-CoA + AMP + PPi <=> 10,11-dihydro-LTB4 + ATP + CoA  (peroxisome)
   Genes: ACSL4 or ACSBG1 or ACSL3 or ACSBG2 or SLC27A2 or ACSL1 or ACSL6 or ACSL5 or MEIKIN
   Evidence: PMID 9784915

54. MAR01282, EC 1.1.1.184
   10,11-dihydro-12-epi-LTB4 + NADP+ <=> 10,11-dihydro-12-oxo-LTB4 + H+ + NADPH  (peroxisome)
   Genes: DHRS4 or CBR1 or CBR3

55. MAR01106, EC 1.1.1.184
   leukotriene B4 + NAD+ => 12-keto-LTB4 + H+ + NADH  (peroxisome)
   Genes: DHRS4 or CBR1 or CBR3
   Evidence: PMID 9862787, 11368003, 9799565 Closed in the default model.

56. MAR01116, EC 1.1.1.184
   12-oxo-10,11-dihydro-20-COOH-LTB4 + NADP+ <=> 12-oxo-20-carboxy-LTB4 + H+ + NADPH  (cytosol)
   Genes: DHRS4 or CBR1 or CBR3
   Evidence: PMID 8244977, 9862787

57. MAR01117, EC 1.1.1.184
   12-oxo-10,11-dihydro-20-COOH-LTB4 + NADP+ <=> 12-oxo-20-carboxy-LTB4 + H+ + NADPH  (endoplasmic reticulum)
   Genes: DHRS4 or CBR1 or CBR3
   Evidence: PMID 8244977, 9862787

58. MAR01127, EC 1.14.13.30
   H+ + leukotriene B4 + NADPH + O2 => 20-OH-LTB4 + H2O + NADP+  (mitochondria)
   Genes: CYP4F11 or CYP4F22 or CYP4F2 or CYP4F8 or CYP4F3 Closed in the default model.

59. MAR01130, EC 1.1.1.1
   20-OH-LTB4 + NAD+ => 20-oxo-LTB4 + H+ + NADH  (mitochondria)
   Genes: ADHFE1 or ADH6 or ADH1A or ADH7 or ADH1B or ADH5 or ADH4 or ADH1C
   Evidence: PMID 9862787, 11368003, 9799565 Closed in the default model.

60. MAR01128, EC 1.14.13.30
   H+ + leukotriene B4 + NADPH + O2 => 20-OH-LTB4 + H2O + NADP+  (endoplasmic reticulum)
   Genes: CYP4F11 or CYP4F22 or CYP4F2 or CYP4F8 or CYP4F3 Closed in the default model.

61. MAR01131, EC 1.1.1.1
   20-OH-LTB4 + NAD+ => 20-oxo-LTB4 + H+ + NADH  (endoplasmic reticulum)
   Genes: ADHFE1 or ADH6 or ADH1A or ADH7 or ADH1B or ADH5 or ADH4 or ADH1C
   Evidence: PMID 9862787, 11368003, 9799565 Closed in the default model.

62. MAR01138, EC 1.14.13.30
   20-OH-LTB4 + H+ + NADPH + O2 => 20-dihydroxy-LTB4 + H2O + NADP+  (endoplasmic reticulum)
   Genes: CYP4F11 or CYP4F22 or CYP4F2 or CYP4F8 or CYP4F3
   Evidence: PMID 9799565, 9862787, 11368003 Closed in the default model.

63. MAR01136
   20-dihydroxy-LTB4 => 20-oxo-LTB4 + H2O  (endoplasmic reticulum)
   Evidence: PMID 9799565, 9862787, 11368003 Closed in the default model.

64. MAR01140, EC 1.14.13.30
   20-dihydroxy-LTB4 + H+ + NADPH + O2 => 20-trihydroxy-LTB4 + H2O + NADP+  (endoplasmic reticulum)
   Genes: CYP4F11 or CYP4F22 or CYP4F2 or CYP4F8 or CYP4F3
   Evidence: PMID 9799565, 9862787, 11368003 Closed in the default model.

65. MAR01134, EC 1.2.1.3
   20-COOH-LTB4 + 2 H+ + NADH => 20-oxo-LTB4 + H2O + NAD+  (endoplasmic reticulum)
   Genes: ALDH3A2 or ALDH2 or ALDH1B1 or ALDH9A1 or ALDH7A1
   Evidence: PMID 9799565, 9862787, 11368003 Closed in the default model.

66. MAR01142
   20-COOH-LTB4 + H+ + H2O => 20-trihydroxy-LTB4  (endoplasmic reticulum)
   Evidence: PMID 9799565, 9862787, 11368003 Closed in the default model.

67. MAR01146, EC 1.1.1.184
   5-oxo-6-trans-LTB4 + H+ + NADPH <=> 6-trans-LTB4 + NADP+  (cytosol)
   Genes: DHRS4 or CBR1 or CBR3
   Evidence: PMID 9694844

68. MAR01147, EC 1.1.1.184
   5-oxo-6-trans-LTB4 + H+ + NADPH <=> 6-trans-LTB4 + NADP+  (mitochondria)
   Genes: DHRS4 or CBR1 or CBR3
   Evidence: PMID 9694844

69. MAR01148, EC 1.1.1.184
   5-oxo-6-trans-LTB4 + H+ + NADPH <=> 6-trans-LTB4 + NADP+  (peroxisome)
   Genes: DHRS4 or CBR1 or CBR3
   Evidence: PMID 9694844

70. MAR01149
   5-oxo-6-trans-LTB4 + H+ + NADPH <=> 6,7-dihydro-5-oxo-LTB4 + NADP+  (cytosol)
   Genes: CYP3A43 or CYP2D6 or CYP3A5 or CYP2C18 or CYP2E1 or CYP2J2 or CYP19A1 or CYP1B1 or CYP2C9 or CYP2C8 or CYP1A1 or CYP1A2 or CYP4B1 or CYP2U1 or CYP3A4 or CYP3A7 or CYP2S1 or CYP4F11 or CYP4Z1 or CYP4F12 or CYP4X1 or CYP4F8 or CYP2B6 or CYP2F1 or CYP2A13 or CYP2A7 or CYP2A6 or CYP3A7-CYP3A51P

71. MAR01153, EC 1.14.14.1
   6,7-dihydro-5-oxo-LTB4 + H+ + NADPH <=> 6,7-dihydro-LTB4 + NADP+  (cytosol)
   Genes: CYP3A43 or CYP2D6 or CYP3A5 or CYP2C18 or CYP2E1 or CYP2J2 or CYP19A1 or CYP1B1 or CYP2C9 or CYP2C8 or CYP1A1 or CYP1A2 or CYP4B1 or CYP2U1 or CYP3A4 or CYP3A7 or CYP2C19 or CYP2S1 or CYP4F11 or CYP4Z1 or CYP4F12 or CYP4X1 or CYP4F8 or CYP2B6 or CYP2F1 or CYP2A13 or CYP2A7 or CYP2A6 or CYP3A7-CYP3A51P
   Evidence: PMID 9694844

72. MAR01157, EC 6.2.1.3
   5-oxo-12(R)-hydroxy-eicosa-(8E,10E,14Z)-trienoyl-CoA + AMP + PPi <=> 6,7-dihydro-5-oxo-LTB4 + ATP + CoA  (cytosol)
   Genes: ACSL4 or ACSBG1 or ACSL3 or ACSBG2 or SLC27A2 or ACSL1 or ACSL6 or ACSL5 or MEIKIN
   Evidence: PMID 9784915

73. MAR01150
   5-oxo-6-trans-LTB4 + H+ + NADPH <=> 6,7-dihydro-5-oxo-LTB4 + NADP+  (mitochondria)
   Genes: CYP3A43 or CYP2D6 or CYP3A5 or CYP2C18 or CYP2E1 or CYP2J2 or CYP19A1 or CYP1B1 or CYP2C9 or CYP2C8 or CYP1A1 or CYP1A2 or CYP4B1 or CYP2U1 or CYP3A4 or CYP3A7 or CYP2S1 or CYP4F11 or CYP4Z1 or CYP4F12 or CYP4X1 or CYP4F8 or CYP2B6 or CYP2F1 or CYP2A13 or CYP2A7 or CYP2A6 or CYP3A7-CYP3A51P

74. MAR01154, EC 1.14.14.1
   6,7-dihydro-5-oxo-LTB4 + H+ + NADPH <=> 6,7-dihydro-LTB4 + NADP+  (mitochondria)
   Genes: CYP3A43 or CYP2D6 or CYP3A5 or CYP2C18 or CYP2E1 or CYP2J2 or CYP19A1 or CYP1B1 or CYP2C9 or CYP2C8 or CYP1A1 or CYP1A2 or CYP4B1 or CYP2U1 or CYP3A4 or CYP3A7 or CYP2C19 or CYP2S1 or CYP4F11 or CYP4Z1 or CYP4F12 or CYP4X1 or CYP4F8 or CYP2B6 or CYP2F1 or CYP2A13 or CYP2A7 or CYP2A6 or CYP3A7-CYP3A51P
   Evidence: PMID 9694844

75. MAR01158, EC 6.2.1.3
   5-oxo-12(R)-hydroxy-eicosa-(8E,10E,14Z)-trienoyl-CoA + AMP + PPi <=> 6,7-dihydro-5-oxo-LTB4 + ATP + CoA  (mitochondria)
   Genes: ACSL4 or ACSBG1 or ACSL3 or ACSBG2 or SLC27A2 or ACSL1 or ACSL6 or ACSL5 or MEIKIN
   Evidence: PMID 9784915

76. MAR01151
   5-oxo-6-trans-LTB4 + H+ + NADPH <=> 6,7-dihydro-5-oxo-LTB4 + NADP+  (endoplasmic reticulum)
   Genes: CYP3A43 or CYP2D6 or CYP3A5 or CYP2C18 or CYP2E1 or CYP2J2 or CYP19A1 or CYP1B1 or CYP2C9 or CYP2C8 or CYP1A1 or CYP1A2 or CYP4B1 or CYP2U1 or CYP3A4 or CYP3A7 or CYP2S1 or CYP4F11 or CYP4Z1 or CYP4F12 or CYP4X1 or CYP4F8 or CYP2B6 or CYP2F1 or CYP2A13 or CYP2A7 or CYP2A6 or CYP3A7-CYP3A51P

77. MAR01155, EC 1.14.14.1
   6,7-dihydro-5-oxo-LTB4 + H+ + NADPH <=> 6,7-dihydro-LTB4 + NADP+  (endoplasmic reticulum)
   Genes: CYP3A43 or CYP2D6 or CYP3A5 or CYP2C18 or CYP2E1 or CYP2J2 or CYP19A1 or CYP1B1 or CYP2C9 or CYP2C8 or CYP1A1 or CYP1A2 or CYP4B1 or CYP2U1 or CYP3A4 or CYP3A7 or CYP2C19 or CYP2S1 or CYP4F11 or CYP4Z1 or CYP4F12 or CYP4X1 or CYP4F8 or CYP2B6 or CYP2F1 or CYP2A13 or CYP2A7 or CYP2A6 or CYP3A7-CYP3A51P
   Evidence: PMID 9694844

78. MAR01152
   5-oxo-6-trans-LTB4 + H+ + NADPH <=> 6,7-dihydro-5-oxo-LTB4 + NADP+  (peroxisome)
   Genes: CYP3A43 or CYP2D6 or CYP3A5 or CYP2C18 or CYP2E1 or CYP2J2 or CYP19A1 or CYP1B1 or CYP2C9 or CYP2C8 or CYP1A1 or CYP1A2 or CYP4B1 or CYP2U1 or CYP3A4 or CYP3A7 or CYP2S1 or CYP4F11 or CYP4Z1 or CYP4F12 or CYP4X1 or CYP4F8 or CYP2B6 or CYP2F1 or CYP2A13 or CYP2A7 or CYP2A6 or CYP3A7-CYP3A51P

79. MAR01156, EC 1.14.14.1
   6,7-dihydro-5-oxo-LTB4 + H+ + NADPH <=> 6,7-dihydro-LTB4 + NADP+  (peroxisome)
   Genes: CYP3A43 or CYP2D6 or CYP3A5 or CYP2C18 or CYP2E1 or CYP2J2 or CYP19A1 or CYP1B1 or CYP2C9 or CYP2C8 or CYP1A1 or CYP1A2 or CYP4B1 or CYP2U1 or CYP3A4 or CYP3A7 or CYP2C19 or CYP2S1 or CYP4F11 or CYP4Z1 or CYP4F12 or CYP4X1 or CYP4F8 or CYP2B6 or CYP2F1 or CYP2A13 or CYP2A7 or CYP2A6 or CYP3A7-CYP3A51P
   Evidence: PMID 9694844

80. MAR01159, EC 6.2.1.3
   5-oxo-12(R)-hydroxy-eicosa-(8E,10E,14Z)-trienoyl-CoA + AMP + PPi => 6,7-dihydro-5-oxo-LTB4 + ATP + CoA  (endoplasmic reticulum)
   Genes: ACSL4 or ACSBG1 or ACSL3 or ACSBG2 or SLC27A2 or ACSL1 or ACSL6 or ACSL5 or MEIKIN
   Evidence: PMID 9784915 Closed in the default model.

81. MAR01160, EC 6.2.1.3
   5-oxo-12(R)-hydroxy-eicosa-(8E,10E,14Z)-trienoyl-CoA + AMP + PPi => 6,7-dihydro-5-oxo-LTB4 + ATP + CoA  (peroxisome)
   Genes: ACSL4 or ACSBG1 or ACSL3 or ACSBG2 or SLC27A2 or ACSL1 or ACSL6 or ACSL5 or MEIKIN
   Evidence: PMID 9784915 Closed in the default model.

82. MAR01161, EC 1.3.3.6
   5-oxo-12(R)-hydroxy-eicosa-(8E,10E,14Z)-trienoyl-CoA + O2 => 5-oxo-12(R)-hydroxy-eicosa-(2E,8E,10E,14Z)-tetraenoyl-CoA + H2O2  (mitochondria)
   Genes: ACOX3 or ACOX1
   Evidence: PMID 7649996

83. MAR01163, EC 4.2.1.17
   5-oxo-12(R)-hydroxy-eicosa-(2E,8E,10E,14Z)-tetraenoyl-CoA + H2O => 3(S),12(R)-dihydroxy-5-oxo-eicosa-(8E,10E,14Z)-trienoyl-CoA  (mitochondria)
   Genes: HADHA and EHHADH and ECHS1
   Evidence: PMID 7649996